KBase model GCF_000277125.1: Reactions with no subsystem (part 1 of 3)
Organism: Mycobacterium intracellulare ATCC 13950
256 reactions and 340 genes.

1. palmitoyl-lipoteichoic acid synthesis (n=24), linked, glucose substituted, EC 2.4.1.52
   24 UDP-glucose + Palmitoyllipoteichoic acid (n=24), linked, unsubstituted <=> 24 UDP + Palmitoyllipoteichoic acid (n=24), linked, glucose substituted  (cytosol)
   Genes: pimB [OCU_RS36070]

2. FACOAL160(ISO), EC 6.2.1.3
   ATP + CoA + fa6 => PPi + AMP + fa6coa  (cytosol)
   Genes: fadD4 [OCU_RS31710] and OCU_RS31470 and OCU_RS33195 and fadD8 [OCU_RS46655] and OCU_RS41915 and OCU_RS34475 and OCU_RS33130 and OCU_RS29160 and fadD3 [OCU_RS27515] and fadD1 [OCU_RS38690] and OCU_RS37625 and mbtM [OCU_RS25145] and fadD1 [OCU_RS49660] and OCU_RS38440 and car [OCU_RS46820] and car [OCU_RS49320] and OCU_RS38970 and fadD6 [OCU_RS31155] and OCU_RS35225 and OCU_RS48575 and OCU_RS44225 and fadD12 [OCU_RS40465] and OCU_RS34325 and OCU_RS31850 and OCU_RS32155 and OCU_RS31115 and fadD11 [OCU_RS39825] and OCU_RS44920 and OCU_RS33435 and fadD5 [OCU_RS48895] and OCU_RS39915 and OCU_RS41250 and OCU_RS34440 and OCU_RS33135 and OCU_RS36075 and OCU_RS30090 and OCU_RS43460 and fadD4 [OCU_RS48650] and OCU_RS32315 and OCU_RS39920 and OCU_RS49395 and OCU_RS31960 and fadD2 [OCU_RS48255] and mbtM [OCU_RS38075] and OCU_RS27740 and OCU_RS36515 and OCU_RS33975 and OCU_RS49405 and OCU_RS33255 and OCU_RS48515 and car [OCU_RS40975] and OCU_RS33125 and OCU_RS33375 and OCU_RS49450 and fadD21 [OCU_RS31040] and OCU_RS38845 and OCU_RS31915 and fadD17 [OCU_RS27765] and OCU_RS32030 and OCU_RS31835 and OCU_RS38660

3. isohexadecanoyl-1-acylglycerol-3-phosphate O-acyltransferase, EC 2.3.1.51
   fa6coa + 1-isohexadecanoyl-sn-glycerol 3-phosphate => CoA + H+ + 1,2-diisohexadecanoyl-sn-glycerol 3-phosphate  (cytosol)
   Genes: OCU_RS26035 and OCU_RS42960 and OCU_RS26040 and OCU_RS33665 and OCU_RS36100 and OCU_RS26045

4. isohexadecanoyl-phosphatidate cytidylyltransferase, EC 2.7.7.41
   CTP + 1,2-diisohexadecanoyl-sn-glycerol 3-phosphate <=> PPi + H+ + CDP-1,2-diisohexadecanoylglycerol  (cytosol)
   Genes: OCU_RS42295

5. isohexadecanoyl-CDPdiacylglycerol-serine O-phosphatidyltransferase, EC 2.7.8.8
   L-Serine + CDP-1,2-diisohexadecanoylglycerol => CMP + 2 H+ + Diisohexadecanoylphosphatidylserine  (cytosol)
   Genes: pssA [OCU_RS47275]

6. isohexadecanoyl-phosphatidylserine decarboxylase, EC 4.1.1.65
   2 H+ + Diisohexadecanoylphosphatidylserine <=> CO2 + Diisohexadecanoylphosphatidylethanolamine  (cytosol)
   Genes: OCU_RS47270

7. isohexadecanoyl-CDPdiacylglycerol:sn-glycerol-3-phosphate 3-phosphatidyltransferase, EC 2.7.8.5
   Glycerol-3-phosphate + CDP-1,2-diisohexadecanoylglycerol <=> CMP + Diisohexadecanoylphosphatidylglycerophosphate  (cytosol)
   Genes: pgsA [OCU_RS41820] and OCU_RS38170 and pgsA [OCU_RS41070]

8. isohexadecanoyl-glycerol-3-phosphate O-acyltransferase, EC 2.3.1.15
   Glycerol-3-phosphate + fa6coa => CoA + 1-isohexadecanoyl-sn-glycerol 3-phosphate  (cytosol)
   Genes: OCU_RS39820 and OCU_RS33670

9. 14-methyl-pentadecanoyl-ACP:[acyl-carrier-protein] transferase, EC 2.3.1.0
   CoA + 2 H+ + 14-methyl-pentadecanoyl-ACP <=> fa6coa + ACP  (cytosol)
   Genes: OCU_RS34775 and OCU_RS39255 and OCU_RS39250 and OCU_RS39245 and OCU_RS35710

10. [Acyl-carrier-protein] acetyltransferase
   CoA + Myristoyl-ACP <=> Myristoyl-CoA + ACP  (cytosol)
   Genes: OCU_RS34775 and OCU_RS39255 and OCU_RS39250 and OCU_RS39245 and OCU_RS35710

11. myristoyl-glycerol-3-phosphate O-acyltransferase, EC 2.3.1.15
   Glycerol-3-phosphate + Myristoyl-CoA => CoA + 1-tetradecanoyl-sn-glycerol 3-phosphate  (cytosol)
   Genes: OCU_RS39820 and OCU_RS33670

12. myristoyl-1-acylglycerol-3-phosphate O-acyltransferase, EC 2.3.1.51
   H+ + Myristoyl-CoA + 1-tetradecanoyl-sn-glycerol 3-phosphate => CoA + 1,2-ditetradecanoyl-sn-glycerol 3-phosphate  (cytosol)
   Genes: OCU_RS26035 and OCU_RS42960 and OCU_RS26040 and OCU_RS33665 and OCU_RS36100 and OCU_RS26045

13. stearyl-ACP:[acyl-carrier-protein] transferase, EC 2.3.1.3
   CoA + H+ + Octodecanoyl-ACP <=> strcoa + ACP  (cytosol)
   Genes: OCU_RS34775 and OCU_RS39255 and OCU_RS39250 and OCU_RS39245 and OCU_RS35710

14. stearoyl-1-acylglycerol-3-phosphate O-acyltransferase, EC 2.3.1.51
   H+ + strcoa + 1-octadecanoyl-sn-glycerol 3-phosphate => CoA + 1,2-dioctadecanoyl-sn-glycerol 3-phosphate  (cytosol)
   Genes: OCU_RS26035 and OCU_RS42960 and OCU_RS26040 and OCU_RS33665 and OCU_RS36100 and OCU_RS26045

15. 13-methyl-tetra-decanoyl-ACP:[acyl-carrier-protein] transferase, EC 2.3.1.0
   CoA + 2 H+ + 13-methyl-tetra-decanoyl-ACP <=> fa3coa + ACP  (cytosol)
   Genes: OCU_RS34775 and OCU_RS39255 and OCU_RS39250 and OCU_RS39245 and OCU_RS35710

16. isopentadecanoyl-glycerol-3-phosphate O-acyltransferase, EC 2.3.1.15
   Glycerol-3-phosphate + fa3coa => CoA + 1-isopentadecanoyl-sn-glycerol 3-phosphate  (cytosol)
   Genes: OCU_RS39820 and OCU_RS33670

17. isopentadecanoyl-1-acylglycerol-3-phosphate O-acyltransferase, EC 2.3.1.51
   fa3coa + 1-isopentadecanoyl-sn-glycerol 3-phosphate => CoA + H+ + 1,2-diisopentadecanoyl-sn-glycerol 3-phosphate  (cytosol)
   Genes: OCU_RS26035 and OCU_RS42960 and OCU_RS26040 and OCU_RS33665 and OCU_RS36100 and OCU_RS26045

18. isopentadecanoyl-phosphatidate cytidylyltransferase, EC 2.7.7.41
   CTP + 1,2-diisopentadecanoyl-sn-glycerol 3-phosphate <=> PPi + H+ + CDP-1,2-diisopentadecanoylglycerol  (cytosol)
   Genes: OCU_RS42295

19. isopentadecanoyl-CDPdiacylglycerol:sn-glycerol-3-phosphate 3-phosphatidyltransferase, EC 2.7.8.5
   Glycerol-3-phosphate + CDP-1,2-diisopentadecanoylglycerol <=> CMP + Diisopentadecanoylphosphatidylglycerophosphate  (cytosol)
   Genes: pgsA [OCU_RS41820] and OCU_RS38170 and pgsA [OCU_RS41070]

20. isopentadecanoyl-CDPdiacylglycerol-serine O-phosphatidyltransferase, EC 2.7.8.8
   L-Serine + CDP-1,2-diisopentadecanoylglycerol => CMP + 2 H+ + Diisopentadecanoylphosphatidylserine  (cytosol)
   Genes: pssA [OCU_RS47275]

21. isopentadecanoyl-phosphatidylserine decarboxylase, EC 4.1.1.65
   2 H+ + Diisopentadecanoylphosphatidylserine <=> CO2 + Diisopentadecanoylphosphatidylethanolamine  (cytosol)
   Genes: OCU_RS47270

22. 2-methylbutanoyl-CoA:[acyl-carrier-protein] transferase, EC 2.3.1.0
   2-Methylbutyryl-CoA + ACP <=> CoA + H+ + 2-methylbutyryl-ACP  (cytosol)
   Genes: OCU_RS34775 and OCU_RS39255 and OCU_RS39250 and OCU_RS39245 and OCU_RS35710

23. 4-methyl-3-oxo-hexanoyl-ACP:malonyl-[acyl-carrier-protein] C-acyltransferase (decarboxylating), EC 2.3.1.0
   Malonyl-acyl-carrierprotein- + 2-methylbutyryl-ACP => CO2 + ACP + 4-methyl-3-oxo-hexanoyl-ACP  (cytosol)
   Genes: kasB [OCU_RS35695] and kasB [OCU_RS45400] and kasA [OCU_RS35700] and OCU_RS45825 and OCU_RS46755

24. 2-methylpropionyl-CoA:[acyl-carrier-protein] transferase, EC 2.3.1.0
   Isobutyryl-CoA + ACP <=> CoA + H+ + isobutyryl-ACP  (cytosol)
   Genes: OCU_RS34775 and OCU_RS39255 and OCU_RS39250 and OCU_RS39245 and OCU_RS35710

25. 2-methylpropionyl-ACP:malonyl-[acyl-carrier-protein] C-acyltransferase (decarboxylating), EC 2.3.1.0
   Malonyl-acyl-carrierprotein- + isobutyryl-ACP => CO2 + ACP + 4-methyl-3-oxo-pentanoyl-ACP  (cytosol)
   Genes: kasB [OCU_RS35695] and kasB [OCU_RS45400] and kasA [OCU_RS35700] and OCU_RS45825 and OCU_RS46755

26. 14-methyl-hexa-decanoyl-ACP:[acyl-carrier-protein] transferase, EC 2.3.1.0
   CoA + 2 H+ + 14-methyl-hexa-decanoyl-ACP <=> fa12coa + ACP  (cytosol)
   Genes: OCU_RS34775 and OCU_RS39255 and OCU_RS39250 and OCU_RS39245 and OCU_RS35710

27. anteisoheptadecanoyl-1-acylglycerol-3-phosphate O-acyltransferase, EC 2.3.1.51
   fa12coa + 1-anteisoheptadecanoyl-sn-glycerol 3-phosphate => CoA + H+ + 1,2-dianteisoheptadecanoyl-sn-glycerol 3-phosphate  (cytosol)
   Genes: OCU_RS26035 and OCU_RS42960 and OCU_RS26040 and OCU_RS33665 and OCU_RS36100 and OCU_RS26045

28. anteisoheptadecanoyl-phosphatidate cytidylyltransferase, EC 2.7.7.41
   CTP + 1,2-dianteisoheptadecanoyl-sn-glycerol 3-phosphate <=> PPi + H+ + CDP-1,2-dianteisoheptadecanoylglycerol  (cytosol)
   Genes: OCU_RS42295

29. anteisoheptadecanoyl-CDPdiacylglycerol-serine O-phosphatidyltransferase, EC 2.7.8.8
   L-Serine + CDP-1,2-dianteisoheptadecanoylglycerol => CMP + 2 H+ + Dianteisoheptadecanoylphosphatidylserine  (cytosol)
   Genes: pssA [OCU_RS47275]

30. anteisoheptadecanoyl-phosphatidylserine decarboxylase, EC 4.1.1.65
   2 H+ + Dianteisoheptadecanoylphosphatidylserine <=> CO2 + Dianteisoheptadecanoylphosphatidylethanolamine  (cytosol)
   Genes: OCU_RS47270

31. GramPositiveBiomass auto biomass
   41.2914 ATP + 0.00793966 NAD + 0.00793966 NADP + 0.00793966 CoA + 0.00793966 FAD + 0.00793966 Pyridoxal phosphate + 0.00793966 S-Adenosyl-L-methionine + 0.261005 L-Glutamate + 0.00793966 Heme + 0.00793966 Mn2+ + 0.409331 Glycine + 0.00793966 Zn2+ + 0.267561 L-Alanine + 0.0424026 GTP + 0.323695 L-Lysine + 0.148326 L-Aspartate + 0.00793966 GSH + 0.00793966 Sulfate + 0.193398 L-Arginine + 0.0261242 CTP + 0.261005 L-Glutamine + 0.216753 L-Serine + 0.00793966 TPP + 0.00793966 Cu2+ + 0.113498 L-Methionine + 0.0282247 UTP + 0.00793966 Ca2+ + 0.0544956 L-Tryptophan + 0.176189 L-Phenylalanine + 41.257 H+ + 0.11104 L-Tyrosine + 0.056954 L-Cysteine + 0.00793966 Tetrahydrofolate + 0.00793966 Cl- + 0.34746 L-Leucine + 0.00857101 dATP + 0.00793966 Putrescine + 0.0819482 L-Histidine + 0.161028 L-Proline + 0.148326 L-Asparagine + 0.00793966 Co2+ + 0.307716 L-Valine + 0.186842 L-Threonine + 0.00793966 Calomide + 0.00793966 10-Formyltetrahydrofolate + 0.00793966 K+ + 0.00793966 Riboflavin + 0.0182974 dGTP + 0.00793966 Mg + 0.00793966 Spermidine + 0.270429 L-Isoleucine + 0.00793966 5-Methyltetrahydrofolate + 0.0182974 dCTP + 0.00857101 TTP + 0.00793966 Siroheme + 0.00180606 Bactoprenyl diphosphate + 0.00793966 Fe2+ + 0.00793966 fe3 + 0.00180606 tcam + 0.00793966 ACP + 0.00793966 2-Demethylmenaquinone 8 + 0.00793966 Menaquinone 8 + 0.00858713 phosphatidylethanolamine dioctadecanoyl + 0.00858713 Phosphatidylglycerol dioctadecanoyl + 0.00793966 Ubiquinone-8 + 0.00180606 Peptidoglycan polymer (n subunits) + 0.00180606 glycerol teichoic acid (n=45), linked, unsubstituted + 0.00180606 glycerol teichoic acid (n=45), linked, D-ala substituted + 0.00180606 glycerol teichoic acid (n=45), linked, glucose substituted + 0.00858713 Diisoheptadecanoylphosphatidylethanolamine + 0.00858713 Dianteisoheptadecanoylphosphatidylethanolamine + 0.00858713 Diisoheptadecanoylphosphatidylglycerol + 0.00858713 Dianteisoheptadecanoylphosphatidylglycerol + 0.00180606 Stearoyllipoteichoic acid (n=24), linked, unsubstituted + 0.00180606 Isoheptadecanoyllipoteichoic acid (n=24), linked, unsubstituted + 0.00180606 Anteisoheptadecanoyllipoteichoic acid (n=24), linked, unsubstituted + 0.00180606 Stearoyllipoteichoic acid (n=24), linked, glucose substituted + 0.00180606 Isoheptadecanoyllipoteichoic acid (n=24), linked, glucose substituted + 0.00180606 Anteisoheptadecanoyllipoteichoic acid (n=24), linked, glucose substituted + 0.00180606 Stearoyllipoteichoic acid (n=24), linked, N-acetyl-D-glucosamine + 0.00180606 Isoheptadecanoyllipoteichoic acid (n=24), linked, N-acetyl-D-glucosamine + 0.00180606 Anteisoheptadecanoyllipoteichoic acid (n=24), linked, N-acetyl-D-glucosamine + 0.00180606 Stearoyllipoteichoic acid (n=24), linked, D-alanine substituted + 0.00180606 Isoheptadecanoyllipoteichoic acid (n=24), linked, D-alanine substituted + 0.00180606 Anteisoheptadecanoyllipoteichoic acid (n=24), linked, D-alanine substituted + 0.00858713 Stearoylcardiolipin (B. subtilis) + 0.00858713 Isoheptadecanoylcardiolipin (B. subtilis) + 0.00858713 Anteisoheptadecanoylcardiolipin (B. subtilis) + Protein biosynthesis + DNA replication + RNA transcription => 45.354 H2O + 41.257 ADP + 41.2491 Phosphate + 0.184883 PPi + 0.00793966 Dimethylbenzimidazole + 0.00793966 Cobinamide + Biomass + 0.00793966 apo-ACP + 0.00722423 Peptidoglycan polymer (n-1 subunits)  (cytosol)

32. Peptidoglycan subunit synthesis
   Undecaprenyl-diphospho-N-acetylmuramoyl--N-acetylglucosamine-L-ala-D-glu-meso-2-6-diaminopimeloyl-D-ala-D-ala + Peptidoglycan polymer (n-1 subunits) <=> Bactoprenyl diphosphate + Peptidoglycan polymer (n subunits)  (cytosol)
   Genes: ponA2 [OCU_RS26955] and OCU_RS25345

33. Teichoic acid (D-alanine substituted) export, EC 3.6.3.40
   Prenol-45n teichoic acid-alanine substituted + Peptidoglycan polymer (n-1 subunits) => H+ + Undecaprenylphosphate + glycerol teichoic acid (n=45), linked, D-ala substituted  (cytosol)

34. Teichoic acid (unsubstituted) export, EC 3.6.3.40
   Prenol-45n teichoic acid + Peptidoglycan polymer (n-1 subunits) => H+ + Undecaprenylphosphate + glycerol teichoic acid (n=45), linked, unsubstituted  (cytosol)

35. Teichoic acid (glucose substituted) export, EC 3.6.3.40
   Prenol-45n teichoic acid-glucose substituted + Peptidoglycan polymer (n-1 subunits) => H+ + Undecaprenylphosphate + glycerol teichoic acid (n=45), linked, glucose substituted  (cytosol)

36. anteisoheptadecanoyl-CDPdiacylglycerol:sn-glycerol-3-phosphate 3-phosphatidyltransferase, EC 2.7.8.5
   Glycerol-3-phosphate + CDP-1,2-dianteisoheptadecanoylglycerol <=> CMP + Dianteisoheptadecanoylphosphatidylglycerophosphate  (cytosol)
   Genes: pgsA [OCU_RS41070] and OCU_RS38170 and pgsA [OCU_RS41820]

37. anteisoheptadecanoyl-Phosphatidylglycerophosphate phosphohydrolase, EC 3.1.3.27
   H2O + Dianteisoheptadecanoylphosphatidylglycerophosphate => Phosphate + H+ + Dianteisoheptadecanoylphosphatidylglycerol  (cytosol)

38. anteisoheptadecanoyl-cardiolipin synthase
   2 Dianteisoheptadecanoylphosphatidylglycerol => Glycerol + Anteisoheptadecanoylcardiolipin (B. subtilis)  (cytosol)

39. anteisoheptadecanoyl-Diacylglycerol kinase, EC 2.7.1.107
   ADP + 1,2-dianteisoheptadecanoyl-sn-glycerol 3-phosphate => ATP + 1,2-Dianteisoheptadecanoyl-sn-glycerol  (cytosol)

40. anteisoheptadecanoyl-UDP-glucosyltransferase (monoglucosyl)
   UDP-glucose + 1,2-Dianteisoheptadecanoyl-sn-glycerol => UDP + Monoglucosyl-1,2 dianteisoheptadecanoylglycerol  (cytosol)

41. anteisoheptadecanoyl-UDP-glucosyltransferase (diglucosyl)
   UDP-glucose + Monoglucosyl-1,2 dianteisoheptadecanoylglycerol => UDP + Diglucosyl-1,2 dianteisoheptadecanoylglycerol  (cytosol)

42. anteisoheptadecanoyl-lipoteichoic acid synthesis (n=24), linked, unsubstituted, EC 2.7.8.12
   24 CDPglycerol + Diglucosyl-1,2 dianteisoheptadecanoylglycerol => 24 CMP + 24 H+ + Anteisoheptadecanoyllipoteichoic acid (n=24), linked, unsubstituted  (cytosol)

43. anteisoheptadecanoyl-lipoteichoic acid synthesis (n=24), linked, N-acetylglucosamine substituted, EC 2.7.8.-
   24 UDP-N-acetylglucosamine + Anteisoheptadecanoyllipoteichoic acid (n=24), linked, unsubstituted <=> 24 UDP + Anteisoheptadecanoyllipoteichoic acid (n=24), linked, N-acetyl-D-glucosamine  (cytosol)
   Genes: rfe [OCU_RS32810]

44. anteisoheptadecanoyl-lipoteichoic acid synthesis (n=24), linked, glucose substituted, EC 2.4.1.52
   24 UDP-glucose + Anteisoheptadecanoyllipoteichoic acid (n=24), linked, unsubstituted <=> 24 UDP + Anteisoheptadecanoyllipoteichoic acid (n=24), linked, glucose substituted  (cytosol)
   Genes: pimB [OCU_RS36070]

45. anteisoheptadecanoyl-lipoteichoic acid synthesis (n=24), unlinked, D-alanine substituted
   24 ATP + 24 D-Alanine + Anteisoheptadecanoyllipoteichoic acid (n=24), linked, unsubstituted => 24 PPi + 24 AMP + 48 H+ + Anteisoheptadecanoyllipoteichoic acid (n=24), linked, D-alanine substituted  (cytosol)

46. anteisoheptadecanoyl-glycerol-3-phosphate O-acyltransferase, EC 2.3.1.15
   Glycerol-3-phosphate + fa12coa => CoA + 1-anteisoheptadecanoyl-sn-glycerol 3-phosphate  (cytosol)
   Genes: OCU_RS39820 and OCU_RS33670

47. 12-methyl-tetra-decanoyl-ACP:[acyl-carrier-protein] transferase, EC 2.3.1.0
   CoA + 2 H+ + 12-methyl-tetra-decanoyl-ACP <=> fa4coa + ACP  (cytosol)
   Genes: OCU_RS34775 and OCU_RS39255 and OCU_RS39250 and OCU_RS39245 and OCU_RS35710

48. anteisopentadecanoyl-glycerol-3-phosphate O-acyltransferase, EC 2.3.1.15
   Glycerol-3-phosphate + fa4coa => CoA + 1-anteisopentadecanoyl-sn-glycerol 3-phosphate  (cytosol)
   Genes: OCU_RS39820 and OCU_RS33670

49. anteisopentadecanoyl-1-acylglycerol-3-phosphate O-acyltransferase, EC 2.3.1.51
   fa4coa + 1-anteisopentadecanoyl-sn-glycerol 3-phosphate => CoA + H+ + 1,2-dianteisopentadecanoyl-sn-glycerol 3-phosphate  (cytosol)
   Genes: OCU_RS26035 and OCU_RS42960 and OCU_RS26040 and OCU_RS33665 and OCU_RS36100 and OCU_RS26045

50. anteisopentadecanoyl-phosphatidate cytidylyltransferase, EC 2.7.7.41
   CTP + 1,2-dianteisopentadecanoyl-sn-glycerol 3-phosphate <=> PPi + H+ + CDP-1,2-dianteisopentadecanoylglycerol  (cytosol)
   Genes: OCU_RS42295

51. anteisopentadecanoyl-CDPdiacylglycerol-serine O-phosphatidyltransferase, EC 2.7.8.8
   L-Serine + CDP-1,2-dianteisopentadecanoylglycerol => CMP + 2 H+ + Dianteisopentadecanoylphosphatidylserine  (cytosol)
   Genes: pssA [OCU_RS47275]

52. anteisopentadecanoyl-phosphatidylserine decarboxylase, EC 4.1.1.65
   2 H+ + Dianteisopentadecanoylphosphatidylserine <=> CO2 + Dianteisopentadecanoylphosphatidylethanolamine  (cytosol)
   Genes: OCU_RS47270

53. anteisopentadecanoyl-CDPdiacylglycerol:sn-glycerol-3-phosphate 3-phosphatidyltransferase, EC 2.7.8.5
   Glycerol-3-phosphate + CDP-1,2-dianteisopentadecanoylglycerol <=> CMP + Dianteisopentadecanoylphosphatidylglycerophosphate  (cytosol)
   Genes: pgsA [OCU_RS41820] and OCU_RS38170 and pgsA [OCU_RS41070]

54. 12-methyl-tridecanoyl-ACP:[acyl-carrier-protein] transferase, EC 2.3.1.0
   CoA + 2 H+ + 12-methyl-tridecanoyl-ACP <=> fa1coa + ACP  (cytosol)
   Genes: OCU_RS34775 and OCU_RS39255 and OCU_RS39250 and OCU_RS39245 and OCU_RS35710

55. isotetradecanoyl-1-acylglycerol-3-phosphate O-acyltransferase, EC 2.3.1.51
   fa1coa + 1-isotetradecanoyl-sn-glycerol 3-phosphate => CoA + H+ + 1,2-diisotetradecanoyl-sn-glycerol 3-phosphate  (cytosol)
   Genes: OCU_RS26035 and OCU_RS42960 and OCU_RS26040 and OCU_RS33665 and OCU_RS36100 and OCU_RS26045

56. isotetradecanoyl-phosphatidate cytidylyltransferase, EC 2.7.7.41
   CTP + 1,2-diisotetradecanoyl-sn-glycerol 3-phosphate <=> PPi + H+ + CDP-1,2-diisotetradecanoylglycerol  (cytosol)
   Genes: OCU_RS42295

57. isotetradecanoyl-CDPdiacylglycerol-serine O-phosphatidyltransferase, EC 2.7.8.8
   L-Serine + CDP-1,2-diisotetradecanoylglycerol => CMP + 2 H+ + Diisotetradecanoylphosphatidylserine  (cytosol)
   Genes: pssA [OCU_RS47275]

58. isotetradecanoyl-phosphatidylserine decarboxylase, EC 4.1.1.65
   2 H+ + Diisotetradecanoylphosphatidylserine <=> CO2 + Diisotetradecanoylphosphatidylethanolamine  (cytosol)
   Genes: OCU_RS47270

59. isotetradecanoyl-CDPdiacylglycerol:sn-glycerol-3-phosphate 3-phosphatidyltransferase, EC 2.7.8.5
   Glycerol-3-phosphate + CDP-1,2-diisotetradecanoylglycerol <=> CMP + Diisotetradecanoylphosphatidylglycerophosphate  (cytosol)
   Genes: pgsA [OCU_RS41070] and OCU_RS38170 and pgsA [OCU_RS41820]

60. isotetradecanoyl-glycerol-3-phosphate O-acyltransferase, EC 2.3.1.15
   Glycerol-3-phosphate + fa1coa => CoA + 1-isotetradecanoyl-sn-glycerol 3-phosphate  (cytosol)
   Genes: OCU_RS39820 and OCU_RS33670

61. 15-methyl-hexa-decanoyl-ACP:[acyl-carrier-protein] transferase, EC 2.3.1.0
   CoA + 2 H+ + 15-methyl-hexa-decanoyl-ACP <=> fa11coa + ACP  (cytosol)
   Genes: OCU_RS34775 and OCU_RS39255 and OCU_RS39250 and OCU_RS39245 and OCU_RS35710

62. isoheptadecanoyl-glycerol-3-phosphate O-acyltransferase, EC 2.3.1.15
   Glycerol-3-phosphate + fa11coa => CoA + 1-isoheptadecanoyl-sn-glycerol 3-phosphate  (cytosol)
   Genes: OCU_RS39820 and OCU_RS33670

63. isoheptadecanoyl-1-acylglycerol-3-phosphate O-acyltransferase, EC 2.3.1.51
   fa11coa + 1-isoheptadecanoyl-sn-glycerol 3-phosphate => CoA + H+ + 1,2-diisoheptadecanoyl-sn-glycerol 3-phosphate  (cytosol)
   Genes: OCU_RS26035 and OCU_RS42960 and OCU_RS26040 and OCU_RS33665 and OCU_RS36100 and OCU_RS26045

64. isoheptadecanoyl-phosphatidate cytidylyltransferase, EC 2.7.7.41
   CTP + 1,2-diisoheptadecanoyl-sn-glycerol 3-phosphate <=> PPi + H+ + CDP-1,2-diisoheptadecanoylglycerol  (cytosol)
   Genes: OCU_RS42295

65. isoheptadecanoyl-CDPdiacylglycerol-serine O-phosphatidyltransferase, EC 2.7.8.8
   L-Serine + CDP-1,2-diisoheptadecanoylglycerol => CMP + 2 H+ + Diisoheptadecanoylphosphatidylserine  (cytosol)
   Genes: pssA [OCU_RS47275]

66. isoheptadecanoyl-phosphatidylserine decarboxylase, EC 4.1.1.65
   2 H+ + Diisoheptadecanoylphosphatidylserine <=> CO2 + Diisoheptadecanoylphosphatidylethanolamine  (cytosol)
   Genes: OCU_RS47270

67. isoheptadecanoyl-CDPdiacylglycerol:sn-glycerol-3-phosphate 3-phosphatidyltransferase, EC 2.7.8.5
   Glycerol-3-phosphate + CDP-1,2-diisoheptadecanoylglycerol <=> CMP + Diisoheptadecanoylphosphatidylglycerophosphate  (cytosol)
   Genes: pgsA [OCU_RS41820] and OCU_RS38170 and pgsA [OCU_RS41070]

68. isoheptadecanoyl-Phosphatidylglycerophosphate phosphohydrolase, EC 3.1.3.27
   H2O + Diisoheptadecanoylphosphatidylglycerophosphate => Phosphate + H+ + Diisoheptadecanoylphosphatidylglycerol  (cytosol)

69. isoheptadecanoyl-cardiolipin synthase
   2 Diisoheptadecanoylphosphatidylglycerol => Glycerol + Isoheptadecanoylcardiolipin (B. subtilis)  (cytosol)

70. isoheptadecanoyl-Diacylglycerol kinase, EC 2.7.1.107
   ADP + 1,2-diisoheptadecanoyl-sn-glycerol 3-phosphate => ATP + 1,2-Diisoheptadecanoyl-sn-glycerol  (cytosol)

71. isoheptadecanoyl-UDP-glucosyltransferase (monoglucosyl)
   UDP-glucose + 1,2-Diisoheptadecanoyl-sn-glycerol => UDP + Monoglucosyl-1,2 diisoheptadecanoylglycerol  (cytosol)

72. isoheptadecanoyl-UDP-glucosyltransferase (diglucosyl)
   UDP-glucose + Monoglucosyl-1,2 diisoheptadecanoylglycerol => UDP + Diglucosyl-1,2 diisoheptadecanoylglycerol  (cytosol)

73. isoheptadecanoyl-lipoteichoic acid synthesis (n=24), linked, unsubstituted, EC 2.7.8.12
   24 CDPglycerol + Diglucosyl-1,2 diisoheptadecanoylglycerol => 24 CMP + 24 H+ + Isoheptadecanoyllipoteichoic acid (n=24), linked, unsubstituted  (cytosol)

74. isoheptadecanoyl-lipoteichoic acid synthesis (n=24), linked, N-acetylglucosamine substituted, EC 2.7.8.-
   24 UDP-N-acetylglucosamine + Isoheptadecanoyllipoteichoic acid (n=24), linked, unsubstituted <=> 24 UDP + Isoheptadecanoyllipoteichoic acid (n=24), linked, N-acetyl-D-glucosamine  (cytosol)
   Genes: rfe [OCU_RS32810]

75. isoheptadecanoyl-lipoteichoic acid synthesis (n=24), linked, glucose substituted, EC 2.4.1.52
   24 UDP-glucose + Isoheptadecanoyllipoteichoic acid (n=24), linked, unsubstituted <=> 24 UDP + Isoheptadecanoyllipoteichoic acid (n=24), linked, glucose substituted  (cytosol)
   Genes: pimB [OCU_RS36070]

76. isoheptadecanoyl-lipoteichoic acid synthesis (n=24), unlinked, D-alanine substituted
   24 ATP + 24 D-Alanine + Isoheptadecanoyllipoteichoic acid (n=24), linked, unsubstituted => 24 PPi + 24 AMP + 48 H+ + Isoheptadecanoyllipoteichoic acid (n=24), linked, D-alanine substituted  (cytosol)

77. 3-methylbutanoyl-CoA:[acyl-carrier-protein] transferase, EC 2.3.1.0
   Isovaleryl-CoA + ACP <=> CoA + H+ + isovaleryl-ACP  (cytosol)
   Genes: OCU_RS34775 and OCU_RS39255 and OCU_RS39250 and OCU_RS39245 and OCU_RS35710

78. 3-methylbutanoyl-ACP:malonyl-[acyl-carrier-protein] C-acyltransferase (decarboxylating), EC 2.3.1.0
   Malonyl-acyl-carrierprotein- + isovaleryl-ACP => CO2 + ACP + 5-methyl-3-oxo-hexanoyl-ACP  (cytosol)
   Genes: kasB [OCU_RS35695] and kasB [OCU_RS45400] and kasA [OCU_RS35700] and OCU_RS45825 and OCU_RS46755

79. 5-methyl-3-oxo-hexanoyl-ACP:NADP+ oxidoreductase, EC 1.1.1.0
   NADPH + H+ + 5-methyl-3-oxo-hexanoyl-ACP <=> NADP + 5-methyl-3-hydroxy-hexanoyl-ACP  (cytosol)
   Genes: OCU_RS39215 and OCU_RS28740 and OCU_RS41415 and OCU_RS32485 and OCU_RS46145 and OCU_RS29035 and OCU_RS26550 and OCU_RS36915 and fabG [OCU_RS33080] and OCU_RS48970 and OCU_RS31810 and OCU_RS27995 and OCU_RS25445 and OCU_RS36850 and OCU_RS25440 and OCU_RS37350 and OCU_RS33170 and OCU_RS38885 and OCU_RS31440 and OCU_RS48930 and OCU_RS31520 and OCU_RS48380 and fabG1 [OCU_RS40190] and OCU_RS43420 and OCU_RS34450 and OCU_RS49590 and OCU_RS34745 and OCU_RS43395 and OCU_RS44175 and OCU_RS49380 and OCU_RS25455 and OCU_RS41900 and OCU_RS41410

80. 5-methyl-3-hydroxy-hexanoyl-ACP hydro-lyase, EC 4.2.1.0
   5-methyl-3-hydroxy-hexanoyl-ACP => H2O + 5-methyl-trans-hex-2-enoyl-ACP  (cytosol)

81. 5-methyl-trans-hex-2-enoyl-ACP:NADP+ oxidoreductase (A-specific), EC 1.3.1.0
   NADPH + H+ + 5-methyl-trans-hex-2-enoyl-ACP => NADP + 5-methyl-hexanoyl-ACP  (cytosol)
   Genes: OCU_RS49455 and OCU_RS38835 and OCU_RS42330

82. 5-methyl-hexanoyl-ACP:malonyl-[acyl-carrier-protein] C-acyltransferase (decarboxylating), EC 2.3.1.0
   Malonyl-acyl-carrierprotein- + 5-methyl-hexanoyl-ACP => CO2 + ACP + 7-methyl-3-oxo-octanoyl-ACP  (cytosol)
   Genes: kasB [OCU_RS35695] and kasB [OCU_RS45400] and kasA [OCU_RS35700] and OCU_RS45825 and OCU_RS46755

83. 7-methyl-3-oxo-octanoyl-ACP:NADP+ oxidoreductase, EC 1.1.1.0
   NADPH + H+ + 7-methyl-3-oxo-octanoyl-ACP <=> NADP + 7-methyl-3-hydroxy-octanoyl-ACP  (cytosol)
   Genes: OCU_RS39215 and OCU_RS28740 and OCU_RS41415 and OCU_RS32485 and OCU_RS46145 and OCU_RS29035 and OCU_RS26550 and OCU_RS36915 and fabG [OCU_RS33080] and OCU_RS48970 and OCU_RS31810 and OCU_RS27995 and OCU_RS25445 and OCU_RS36850 and OCU_RS25440 and OCU_RS31440 and OCU_RS33170 and OCU_RS38885 and OCU_RS48930 and OCU_RS37350 and OCU_RS31520 and OCU_RS48380 and fabG1 [OCU_RS40190] and OCU_RS43420 and OCU_RS34450 and OCU_RS49590 and OCU_RS34745 and OCU_RS43395 and OCU_RS44175 and OCU_RS49380 and OCU_RS25455 and OCU_RS41900 and OCU_RS41410

84. 7-methyl-3-hydroxy-octanoyl-ACP hydro-lyase, EC 4.2.1.0
   7-methyl-3-hydroxy-octanoyl-ACP => H2O + 7-methyl-trans-oct-2-enoyl-ACP  (cytosol)

85. 7-methyl-trans-oct-2-enoyl-ACP:NAD+ oxidoreductase (A-specific), EC 1.3.1.0
   NADH + H+ + 7-methyl-trans-oct-2-enoyl-ACP => NAD + 7-methyl-octanoyl-ACP  (cytosol)
   Genes: inhA [OCU_RS40185]

86. 7-methyl-octanoyl-ACP:malonyl-[acyl-carrier-protein] C-acyltransferase (decarboxylating), EC 2.3.1.0
   Malonyl-acyl-carrierprotein- + 7-methyl-octanoyl-ACP => CO2 + ACP + 9-methyl-3-oxo-decanoyl-ACP  (cytosol)
   Genes: kasB [OCU_RS35695] and kasB [OCU_RS45400] and kasA [OCU_RS35700] and OCU_RS45825 and OCU_RS46755

87. 9-methyl-3-oxo-decanoyl-ACP:NADP+ oxidoreductase, EC 1.1.1.0
   NADPH + H+ + 9-methyl-3-oxo-decanoyl-ACP <=> NADP + 9-methyl-3-hydroxy-decanoyl-ACP  (cytosol)
   Genes: OCU_RS39215 and OCU_RS28740 and OCU_RS41415 and OCU_RS32485 and OCU_RS46145 and OCU_RS29035 and OCU_RS26550 and OCU_RS36915 and OCU_RS48970 and fabG [OCU_RS33080] and OCU_RS31810 and OCU_RS27995 and OCU_RS25445 and OCU_RS36850 and OCU_RS25440 and OCU_RS37350 and OCU_RS33170 and OCU_RS38885 and OCU_RS48930 and OCU_RS31440 and OCU_RS31520 and OCU_RS48380 and fabG1 [OCU_RS40190] and OCU_RS43420 and OCU_RS34450 and OCU_RS49590 and OCU_RS34745 and OCU_RS43395 and OCU_RS44175 and OCU_RS49380 and OCU_RS25455 and OCU_RS41900 and OCU_RS41410